A KEGG organism pathway
Organism: Bacillus thuringiensis serovar finitimus YBT-020 (Prokaryotes > Bacteria > Bacilli > Bacillus)
The steps and any description are KEGG's general ones. This genome's genes are matched to them by orthology.

Genes
* YBT020_t27402: tRNA-Met [K14230]
* YBT020_t27464: tRNA-Met [K14230]
* YBT020_t27476: tRNA-Met [K14230]
* YBT020_t27524: tRNA-Met [K14230]
* YBT020_t27542: tRNA-Met [K14230]
* YBT020_t27564: tRNA-Met [K14230]
* YBT020_t27568: tRNA-Met [K14230]
* YBT020_t27570: tRNA-Met [K14230]
* YBT020_t27590: tRNA-Met [K14230]
* YBT020_t28686: tRNA-Met [K14230]
* YBT020_t29433: tRNA-Met [K14230]
* dnaK (YBT020_21250): molecular chaperone DnaK [K04043]
* groEL (YBT020_01380): chaperonin GroEL [K04077; EC 5.6.1.7]

Name of this pathway: Integrated stress response (ISR) signaling pathway - Bacillus thuringiensis serovar finitimus YBT-020
KEGG pathway btf04156
Class: Cellular Processes > Cell growth and death
